One subsystem of iHQW-TK_v2 (1) (AlCenme1/SM-GSMM-H.walsbyi), a genome-scale metabolic model of an organism or community that the file does not name: 1 reaction.
The model file names no subsystems; reactions are grouped by the subsystem or pathway that their identifiers have in BiGG, VMH, KEGG or MetaCyc, so a group may be only a fragment of its pathway.

Boundary reactions, extracellular space, both ways: Potassium.

Subsystem: glucosinolate biosynthesis from tryptophan